One subsystem of AGORA2 Carnobacterium maltaricum DSM 20722, a genome-scale metabolic model of Carnobacterium maltaricum DSM 20722, version 2.01: 5 reactions and 4 genes.
Reactions are grouped by the subsystem they have in other AGORA2 strains.

- 2-Oxoglutarate + N6-Acetyl-LL-2,6-diaminoheptanedioate <=> N Acetyl L 2 amino 6 oxopimelate + L-glutamate in the cytoplasm. Acetyl-L,L-diaminopimelate aminotransferase (EC 2.6.1.-), encoded by IV75_RS10725.
- H2O + N6-Acetyl-LL-2,6-diaminoheptanedioate => LL-2,6-Diaminoheptanedioate + Acetate in the cytoplasm. N-acetyl-L,L-diaminopimelate deacetylase irreversible, encoded by IV75_RS10130.
- LL-2,6-Diaminoheptanedioate <=> meso-2,6-Diaminoheptanedioate in the cytoplasm. diaminopimelate epimerase (EC 5.1.1.7), encoded by IV75_RS14500.
- meso-2,6-Diaminoheptanedioate + H+ => CO2 + L-lysine in the cytoplasm. diaminopimelate decarboxylase (EC 4.1.1.20), encoded by IV75_RS01580.
- L-2-Amino-6-oxopimelate => H2O + H+ + 2,3,4,5-Tetrahydrodipicolinate in the cytoplasm. L-2-Amino-6-oxopimelate conversion to 2,3,4,5-Tetrahydrodipicolinate (spontaneous), no gene assigned.

Genes: IV75_RS10725, IV75_RS10130, IV75_RS01580, IV75_RS14500

Subsystem: Lysine metabolism